YL58 (AGStecher/OMM12-Resource): cis-vaccenate biosynthesis
Organism: Blautia producta
52 reactions and 11 genes.

1. Dodecanoyl-[acyl-carrier protein]:malonyl-CoA C-acyltransferase(decarboxylating, oxoacyl- and enoyl-reducing), EC 1.3.1.9
   H+ + NADH + (2E)-Dodecenoyl-[acp] → NAD + Dodecanoyl-ACP  (cytosol)
   Genes: QQQ91726_1 or QQQ93927_1

2. dodecanoyl-[acyl-carrier-protein]:malonyl-[acyl-carrier-protein] C-acyltransferase (decarboxylating), EC 2.3.1.179, 2.3.1.41
   H+ + Dodecanoyl-ACP + Malonyl-acyl-carrierprotein- → CO2 + 3-oxotetradecanoyl-acp + ACP  (cytosol)
   Genes: QQQ91726_1 or QQQ92462_1 or QQQ93855_1 or QQQ93861_1 or QQQ93883_1 or QQQ93919_1

3. (3R)-3-Hydroxytetradecanoyl-[acyl-carrier-protein]:NADP+ oxidoreductase, EC 2.3.1.86
   NADP + HMA ⇌ H+ + NADPH + 3-oxotetradecanoyl-acp  (cytosol)
   Genes: QQQ91726_1 or QQQ92461_1

4. Dodecanoyl-[acyl-carrier-protein] hydrolase, EC 3.1.2.21
   H2O + Dodecanoyl-ACP → H+ + ACP + ddca  (cytosol)
   Genes: QQQ94117_1 or QQQ95143_1 or QQQ95558_1

5. (3R)-3-Hydroxybutanoyl-[acyl-carrier-protein] hydro-lyase, EC 4.2.1.59, 4.2.1.58, 4.2.1.60, 4.2.1.61
   (R)-3-Hydroxybutanoyl-[acyl-carrier protein] → H2O + But-2-enoyl-[acyl-carrier protein]  (cytosol)

6. Butyryl-[acyl-carrier protein]:malonyl-CoA C-acyltransferase(decarboxylating, oxoacyl- and enoyl-reducing), EC 1.3.1.9
   H+ + NADH + But-2-enoyl-[acyl-carrier protein] → NAD + Butyryl-ACP  (cytosol)
   Genes: QQQ91726_1 or QQQ93927_1

7. butyryl-[acyl-carrier protein]:malonyl-[acyl-carrier-protein] C-acyltransferase (decarboxylating), EC 2.3.1.179, 2.3.1.41
   H+ + Butyryl-ACP + Malonyl-acyl-carrierprotein- → CO2 + 3-Oxohexanoyl-[acp] + ACP  (cytosol)
   Genes: QQQ91726_1 or QQQ92462_1 or QQQ93855_1 or QQQ93861_1 or QQQ93883_1 or QQQ93919_1

8. (3R)-3-Hydroxyhexanoyl-[acyl-carrier-protein]:NADP+ oxidoreductase, EC 2.3.1.86
   NADP + D-3-Hydroxyhexanoyl-[acp] ⇌ H+ + NADPH + 3-Oxohexanoyl-[acp]  (cytosol)
   Genes: QQQ91726_1 or QQQ92461_1

9. 3-hydroxyacyl-[acyl-carrier-protein] dehydratase (n-C4:0), EC 4.2.1.59, 4.2.1.58, 4.2.1.60, 4.2.1.61
   (R)-3-Hydroxyacyl-[acyl-carrier protein] ⇌ H2O + But-2-enoyl-[acyl-carrier protein]  (cytosol)

10. (3R)-3-Hydroxybutanoyl-[acyl-carrier-protein] hydro-lyase, EC 2.3.1.86
   D-3-Hydroxyhexanoyl-[acp] ⇌ H2O + (2E)-Hexenoyl-[acp]  (cytosol)
   Genes: QQQ91726_1

11. Hexanoyl-[acyl-carrier protein]:malonyl-CoA C-acyltransferase(decarboxylating, oxoacyl- and enoyl-reducing), EC 1.3.1.9
   H+ + NADH + (2E)-Hexenoyl-[acp] → NAD + Hexanoyl-ACP  (cytosol)
   Genes: QQQ91726_1 or QQQ93927_1

12. hexanoyl-[acyl-carrier protein]:malonyl-[acyl-carrier-protein] C-acyltransferase (decarboxylating), EC 2.3.1.179, 2.3.1.41
   H+ + Hexanoyl-ACP + Malonyl-acyl-carrierprotein- → CO2 + 3-oxooctanoyl-acp + ACP  (cytosol)
   Genes: QQQ91726_1 or QQQ92462_1 or QQQ93855_1 or QQQ93861_1 or QQQ93883_1 or QQQ93919_1

13. (3R)-3-Hydroxyoctanoyl-[acyl-carrier-protein]:NADP+ oxidoreductase, EC 2.3.1.86
   NADP + (R)-3-Hydroxyoctanoyl-[acyl-carrier protein] ⇌ H+ + NADPH + 3-oxooctanoyl-acp  (cytosol)
   Genes: QQQ91726_1 or QQQ92461_1

14. (3R)-3-Hydroxypalmitoyl-[acyl-carrier-protein] hydro-lyase, EC 2.3.1.86
   R-3-hydroxypalmitoyl-acyl-carrierprotein- ⇌ H2O + (2E)-Hexadecenoyl-[acp]  (cytosol)
   Genes: QQQ91726_1

15. Hexadecanoyl-[acyl-carrier protein]:malonyl-CoA C-acyltransferase(decarboxylating, oxoacyl- and enoyl-reducing), EC 1.3.1.9
   H+ + NADH + (2E)-Hexadecenoyl-[acp] → NAD + hexadecanoyl-acp  (cytosol)
   Genes: QQQ91726_1 or QQQ93927_1

16. trans hexadecenoyl-[acp] reductase, EC 1.3.1.9
   H+ + NADH + (2E)-Hexadecenoyl-[acp] → NAD + Palmitoyl-ACP  (cytosol)
   Genes: QQQ93927_1

17. (3R)-3-Hydroxybutanoyl-[acyl-carrier-protein] hydro-lyase, EC 2.3.1.86
   (R)-3-Hydroxyoctanoyl-[acyl-carrier protein] → H2O + (2E)-Octenoyl-[acp]  (cytosol)
   Genes: QQQ91726_1

18. Octanoyl-[acyl-carrier protein]:malonyl-CoA C-acyltransferase(decarboxylating, oxoacyl- and enoyl-reducing), EC 1.3.1.9
   H+ + NADH + (2E)-Octenoyl-[acp] → NAD + Octanoyl-ACP  (cytosol)
   Genes: QQQ91726_1 or QQQ93927_1

19. Octanoyl-[acyl-carrier protein]:malonyl-[acyl-carrier-protein] C-acyltransferase (decarboxylating), EC 2.3.1.179, 2.3.1.41
   H+ + Octanoyl-ACP + Malonyl-acyl-carrierprotein- → CO2 + 3-oxodecanoyl-acp + ACP  (cytosol)
   Genes: QQQ91726_1 or QQQ92462_1 or QQQ93855_1 or QQQ93861_1 or QQQ93883_1 or QQQ93919_1

20. (3R)-3-Hydroxydecanoyl-[acyl-carrier-protein]:NADP+ oxidoreductase, EC 2.3.1.86
   H+ + NADPH + 3-oxodecanoyl-acp → NADP + (R)-3-Hydroxydecanoyl-[acyl-carrier protein]  (cytosol)
   Genes: QQQ91726_1 or QQQ92461_1

21. (3R)-3-Hydroxybutanoyl-[acyl-carrier-protein] hydro-lyase, EC 2.3.1.86
   (R)-3-Hydroxydecanoyl-[acyl-carrier protein] ⇌ H2O + (2E)-Decenoyl-[acp]  (cytosol)
   Genes: QQQ91726_1

22. Decanoyl-[acyl-carrier protein]:malonyl-CoA C-acyltransferase(decarboxylating, oxoacyl- and enoyl-reducing), EC 1.3.1.9
   H+ + NADH + (2E)-Decenoyl-[acp] → NAD + Decanoyl-ACP  (cytosol)
   Genes: QQQ91726_1 or QQQ93927_1

23. Decanoyl-[acyl-carrier protein]:malonyl-[acyl-carrier-protein] C-acyltransferase (decarboxylating), EC 2.3.1.179, 2.3.1.41
   H+ + Decanoyl-ACP + Malonyl-acyl-carrierprotein- → CO2 + 3-oxododecanoyl-acp + ACP  (cytosol)
   Genes: QQQ91726_1 or QQQ92462_1 or QQQ93855_1 or QQQ93861_1 or QQQ93883_1 or QQQ93919_1

24. (3R)-3-Hydroxydodecanoyl-[acyl-carrier-protein]:NADP+ oxidoreductase, EC 2.3.1.86
   NADP + D-3-Hydroxydodecanoyl-[acp] ⇌ H+ + NADPH + 3-oxododecanoyl-acp  (cytosol)
   Genes: QQQ91726_1 or QQQ92461_1

25. fatty-acyl-ACP hydrolase, EC 3.1.2.14
   H2O + Decanoyl-ACP → H+ + ACP + Decanoate  (cytosol)

26. fatty-acyl-ACP hydrolase, EC 3.1.2.14
   H2O + Octanoyl-ACP → H+ + ACP + octanoate  (cytosol)

27. (3R)-3-Hydroxypalmitoyl-[acyl-carrier-protein] hydro-lyase, EC 2.3.1.86
   HMA ⇌ H2O + (2E)-Tetradecenoyl-[acp]  (cytosol)
   Genes: QQQ91726_1

28. Tetradecanoyl-[acyl-carrier protein]:malonyl-CoA C-acyltransferase(decarboxylating, oxoacyl- and enoyl-reducing), EC 1.3.1.9
   H+ + NADH + (2E)-Tetradecenoyl-[acp] → NAD + Myristoyl-ACP  (cytosol)
   Genes: QQQ91726_1 or QQQ93927_1

29. Tetradecanoyl-[acyl-carrier protein]:malonyl-[acyl-carrier-protein] C-acyltransferase (decarboxylating), EC 2.3.1.179, 2.3.1.41
   H+ + Myristoyl-ACP + Malonyl-acyl-carrierprotein- → CO2 + 3-oxohexadecanoyl-acp + ACP  (cytosol)
   Genes: QQQ91726_1 or QQQ92462_1 or QQQ93855_1 or QQQ93861_1 or QQQ93883_1 or QQQ93919_1

30. (3R)-3-Hydroxypalmitoyl-[acyl-carrier-protein]:NADP+ oxidoreductase, EC 2.3.1.86
   NADP + R-3-hydroxypalmitoyl-acyl-carrierprotein- ⇌ H+ + NADPH + 3-oxohexadecanoyl-acp  (cytosol)
   Genes: QQQ91726_1 or QQQ92461_1

31. fatty-acyl-ACP hydrolase, EC 3.1.2.14
   H2O + Myristoyl-ACP → H+ + ACP + Myristic acid  (cytosol)

32. (3R)-3-Hydroxybutanoyl-[acyl-carrier protein]:NADP+ oxidoreductase, EC 2.3.1.86
   NADP + (R)-3-Hydroxybutanoyl-[acyl-carrier protein] ⇌ H+ + NADPH + Acetoacetyl-ACP  (cytosol)
   Genes: QQQ91726_1 or QQQ92461_1

33. Acyl-[acyl-carrier-protein]:malonyl-[acyl-carrier-protein] C-acyltransferase (decarboxylating), EC 2.3.1.179, 2.3.1.41
   H+ + Malonyl-acyl-carrierprotein- + Acetyl-ACP → CO2 + Acetoacetyl-ACP + ACP  (cytosol)
   Genes: QQQ91726_1 or QQQ92462_1 or QQQ93855_1 or QQQ93861_1 or QQQ93883_1 or QQQ93919_1

34. acyl-[acyl-carrier-protein]:NAD+ oxidoreductase, EC 1.3.1.9
   H+ + NADH + trans-2,3-Dehydroacyl-[acyl-carrier protein] → NAD + Acyl-[acyl-carrier protein]  (cytosol)
   Genes: QQQ93927_1

35. (3R)-3-Hydroxypalmitoyl-[acyl-carrier protein] hydro-lyase, EC 4.2.1.59, 4.2.1.58, 4.2.1.60, 4.2.1.61
   R-3-hydroxypalmitoyl-acyl-carrierprotein- ⇌ H2O + 2-Hexadecenoyl-[acyl-carrier protein]  (cytosol)

36. rxn07579, EC 1.3.1.9
   H+ + NADH + (2E)-Octadecenoyl-[acp] → NAD + Stearoyl-[acyl-carrier protein]  (cytosol)
   Genes: QQQ93927_1

37. RXN-9548, EC 3.1.2.14
   H2O + Stearoyl-[acyl-carrier protein] → H+ + ACP + ocdca  (cytosol)

38. 3-oxoacyl-[acyl-carrier-protein] reductase (n-C12:1), EC 1.1.1.100
   H+ + NADPH + 3-oxo-cis-dodec-5-enoyl-[acyl-carrier protein] ⇌ NADP + (R)-3-hydroxy-cis-dodec-5-enoyl-[acyl-carrier protein]  (cytosol)
   Genes: QQQ92461_1

39. 3-hydroxyacyl-[acyl-carrier-protein] dehydratase (n-C12:1), EC 4.2.1.59, 4.2.1.58, 4.2.1.60, 4.2.1.61
   (R)-3-hydroxy-cis-dodec-5-enoyl-[acyl-carrier protein] → H2O + trans-3-cis-5-dodecenoyl-[acyl-carrier protein]  (cytosol)

40. enoyl-[acyl-carrier-protein] reductase (NADH) (n-C12:1), EC 1.3.1.9
   H+ + NADH + trans-3-cis-5-dodecenoyl-[acyl-carrier protein] ⇌ NAD + cis-dodec-5-enoyl-[acyl-carrier protein]  (cytosol)
   Genes: QQQ93927_1

41. 3-oxoacyl-[acyl-carrier-protein] reductase (n-C14:1), EC 1.1.1.100
   H+ + NADPH + 3-oxo-cis-myristol-7-eoyl-[acyl-carrier protein] ⇌ NADP + (R)-3-hydroxy-cis-myristol-7-eoyl-[acyl-carrier protein]  (cytosol)
   Genes: QQQ92461_1

42. 3-hydroxyacyl-[acyl-carrier-protein] dehydratase (n-C14:1), EC 4.2.1.59, 4.2.1.58, 4.2.1.60, 4.2.1.61
   (R)-3-hydroxy-cis-myristol-7-eoyl-[acyl-carrier protein] → H2O + trans-3-cis-7-myristoleoyl-[acyl-carrier protein]  (cytosol)

43. enoyl-[acyl-carrier-protein] reductase (NADH) (n-C14:1), EC 1.3.1.9
   H+ + NADH + trans-3-cis-7-myristoleoyl-[acyl-carrier protein] ⇌ NAD + Tetradecenoyl-ACP  (cytosol)
   Genes: QQQ93927_1

44. 3-oxoacyl-[acyl-carrier-protein] reductase (n-C16:1), EC 1.1.1.100
   H+ + NADPH + 3-oxo-cis-palm-9-eoyl-[acyl-carrier protein] ⇌ NADP + (R)-3-hydroxy-cis-palm-9-eoyl-[acyl-carrier protein]  (cytosol)
   Genes: QQQ92461_1

45. 3-hydroxyacyl-[acyl-carrier-protein] dehydratase (n-C16:1), EC 4.2.1.59, 4.2.1.58, 4.2.1.60, 4.2.1.61
   (R)-3-hydroxy-cis-palm-9-eoyl-[acyl-carrier protein] → H2O + trans-3-cis-9-palmitoleoyl-[acyl-carrier protein]  (cytosol)

46. enoyl-[acyl-carrier-protein] reductase (NADH) (n-C16:1), EC 1.3.1.9
   H+ + NADH + trans-3-cis-9-palmitoleoyl-[acyl-carrier protein] ⇌ NAD + Hexadecenoyl-ACP  (cytosol)
   Genes: QQQ93927_1

47. 3-oxoacyl-[acyl-carrier-protein] reductase (n-C18:0), EC 1.1.1.100
   H+ + NADPH + 3-Oxooctadecanoyl-[acyl-carrier protein] ⇌ NADP + R-3-Hydroxyoctadecanoyl-acyl-carrierprotein-  (cytosol)
   Genes: QQQ92461_1

48. 3-hydroxyacyl-[acyl-carrier-protein] dehydratase (n-C18:0), EC 4.2.1.59, 4.2.1.58, 4.2.1.60, 4.2.1.61
   R-3-Hydroxyoctadecanoyl-acyl-carrierprotein- → H2O + trans-octadec-2-enoyl-[acyl-carrier protein]  (cytosol)

49. 3-oxoacyl-[acyl-carrier-protein] reductase (n-C18:1), EC 1.1.1.100
   H+ + NADPH + 3-oxo-cis-vacc-11-enoyl-[acyl-carrier protein] ⇌ NADP + (R)-3-hydroxy-cis-vacc-11-enoyl-[acyl-carrier protein]  (cytosol)
   Genes: QQQ92461_1

50. 3-hydroxyacyl-[acyl-carrier-protein] dehydratase (n-C18:1), EC 4.2.1.59, 4.2.1.58, 4.2.1.60, 4.2.1.61
   (R)-3-hydroxy-cis-vacc-11-enoyl-[acyl-carrier protein] → H2O + trans-3-cis-11-vacceoyl-[acyl-carrier protein]  (cytosol)

51. enoyl-[acyl-carrier-protein] reductase (NADH) (n-C18:1), EC 1.3.1.9
   H+ + NADH + trans-3-cis-11-vacceoyl-[acyl-carrier protein] ⇌ NAD + Octadecenoyl-ACP  (cytosol)
   Genes: QQQ93927_1

52. fatty-acyl-ACP hydrolase, EC 3.1.2.14
   H2O + Octadecanoyl-ACP → H+ + ACP + ocdca  (cytosol)